# Microbial metabolism in diverse environments - Poecilia formosa (Amazon molly) (part 1 of 2)
KEGG pathway pfor01120
Organism: Poecilia formosa (Amazon molly) (Eukaryotes > Animals > Fishes > other Teleostei)
Projected from a reference pathway through KEGG orthologs, so not all of it need apply to this organism.
Class: Pathway map

Pentose phosphate pathway (Pentose phosphate cycle) (module M00004, complete in this genome):
(1) beta-D-Glucose 6-phosphate <=> D-Glucono-1,5-lactone 6-phosphate. beta-D-Glucose 6-phosphate + NADP+ <=> D-Glucono-1,5-lactone 6-phosphate + NADPH + H+ (R02736, EC 1.1.1.363, 1.1.1.49). Catalysed by glucose-6-phosphate 1-dehydrogenase: 103141164, 103141207, 103147817. Alternatively: beta-D-Glucose 6-phosphate + NAD+ <=> D-Glucono-1,5-lactone 6-phosphate + NADH + H+ (R10907, EC 1.1.1.363). Catalysed by glucose-6-phosphate 1-dehydrogenase: 103141164, 103141207, 103147817.
(2) D-Glucono-1,5-lactone 6-phosphate <=> 6-Phospho-D-gluconate. D-Glucono-1,5-lactone 6-phosphate + H2O <=> 6-Phospho-D-gluconate (R02035, EC 3.1.1.31). Catalysed by 6-phosphogluconolactonase: pgls (103152011).
(3) 6-Phospho-D-gluconate <=> D-Ribulose 5-phosphate. 6-Phospho-D-gluconate + NADP+ <=> D-Ribulose 5-phosphate + CO2 + NADPH + H+ (R01528, EC 1.1.1.44). Catalysed by 6-phosphogluconate dehydrogenase: pgd (103138912). Alternatively: 6-Phospho-D-gluconate + NAD+ <=> D-Ribulose 5-phosphate + CO2 + NADH + H+ (R10221, EC 1.1.1.343). Catalysed by 6-phosphogluconate dehydrogenase: pgd.
(4) D-Ribulose 5-phosphate <=> D-Xylulose 5-phosphate (R01529, EC 5.1.3.1). Catalysed by ribulose-phosphate 3-epimerase: rpe (103134215).
(5) From the product of step 3: D-Ribulose 5-phosphate <=> D-Ribose 5-phosphate. D-Ribose 5-phosphate <=> D-Ribulose 5-phosphate (R01056, EC 5.3.1.6). Catalysed by ribose 5-phosphate isomerase A: rpia (103149416).
(6) D-Ribose 5-phosphate + D-Xylulose 5-phosphate <=> Sedoheptulose 7-phosphate + D-Glyceraldehyde 3-phosphate. Sedoheptulose 7-phosphate + D-Glyceraldehyde 3-phosphate <=> D-Ribose 5-phosphate + D-Xylulose 5-phosphate (R01641, EC 2.2.1.1). Catalysed by transketolase: 103138147, tktb (103149648), tkt (103156031).
(7) Sedoheptulose 7-phosphate + D-Glyceraldehyde 3-phosphate <=> D-Erythrose 4-phosphate + D-Fructose 6-phosphate (R08575, EC 2.2.1.2). Catalysed by transaldolase: taldo1 (103149695).
(8) D-Erythrose 4-phosphate + D-Xylulose 5-phosphate <=> D-Fructose 6-phosphate + D-Glyceraldehyde 3-phosphate. D-Fructose 6-phosphate + D-Glyceraldehyde 3-phosphate <=> D-Erythrose 4-phosphate + D-Xylulose 5-phosphate (R01067, EC 2.2.1.1). Catalysed by transketolase: 103138147, tktb, tkt.
(9) D-Fructose 6-phosphate <=> alpha-D-Glucose 6-phosphate. alpha-D-Glucose 6-phosphate <=> D-Fructose 6-phosphate (R13199, EC 5.3.1.9). Catalysed by glucose-6-phosphate isomerase: gpia (103130839), gpib (103138058).
(10) alpha-D-Glucose 6-phosphate <=> beta-D-Glucose 6-phosphate (R02739, EC 5.3.1.9). Catalysed by glucose-6-phosphate isomerase: gpia, gpib.

Reductive pentose phosphate cycle (Calvin cycle) (module M00165, partly present):
(1) CO2 + D-Ribulose 1,5-bisphosphate <=> 3-Phospho-D-glycerate. Reaction R00024. No gene is listed for this step.
(2) 3-Phospho-D-glycerate <=> 3-Phospho-D-glyceroyl phosphate. ATP + 3-Phospho-D-glycerate <=> ADP + 3-Phospho-D-glyceroyl phosphate (R01512, EC 2.7.2.3). Catalysed by phosphoglycerate kinase: pgk1 (103131183).
(3) 3-Phospho-D-glyceroyl phosphate <=> D-Glyceraldehyde 3-phosphate. D-Glyceraldehyde 3-phosphate + Orthophosphate + NAD+ <=> 3-Phospho-D-glyceroyl phosphate + NADH + H+ (R01061, EC 1.2.1.12). Catalysed by glyceraldehyde 3-phosphate dehydrogenase (phosphorylating): gapdh (103136734), 103146444.
(4) D-Glyceraldehyde 3-phosphate <=> Glycerone phosphate (R01015, EC 5.3.1.1). Catalysed by triosephosphate isomerase (TIM): tpi1b (103136760), 103146451.
(5) D-Glyceraldehyde 3-phosphate + Glycerone phosphate <=> D-Fructose 1,6-bisphosphate. D-Fructose 1,6-bisphosphate <=> Glycerone phosphate + D-Glyceraldehyde 3-phosphate (R01068, EC 4.1.2.13). Catalysed by fructose-bisphosphate aldolase, class I: aldob (103135503), aldocb (103140917), 103148544, 103148562, aldoab (103152327).
(6) D-Fructose 1,6-bisphosphate <=> D-Fructose 6-phosphate. D-Fructose 1,6-bisphosphate + H2O <=> D-Fructose 6-phosphate + Orthophosphate (R00762, EC 3.1.3.11). Catalysed by fructose-1,6-bisphosphatase I: fbp2 (103135452), 103135473, fbp1b (103135872).
(7) D-Fructose 6-phosphate + D-Glyceraldehyde 3-phosphate <=> D-Erythrose 4-phosphate + D-Xylulose 5-phosphate. Reaction R01067 (103138147, tktb, tkt), as in step 8 of module M00004.
(8) D-Erythrose 4-phosphate + Glycerone phosphate <=> Sedoheptulose 1,7-bisphosphate. Sedoheptulose 1,7-bisphosphate <=> Glycerone phosphate + D-Erythrose 4-phosphate (R01829, EC 4.1.2.13). Catalysed by fructose-bisphosphate aldolase, class I: aldob, aldocb, 103148544, 103148562, aldoab.
(9) From the product of step 7: D-Erythrose 4-phosphate + D-Fructose 6-phosphate <=> Sedoheptulose 7-phosphate + D-Glyceraldehyde 3-phosphate. Reaction R08575 (taldo1), as in step 7 of module M00004.
(10) From the product of step 8: Sedoheptulose 1,7-bisphosphate <=> Sedoheptulose 7-phosphate. Reaction R01845. No gene is listed for this step.
(11) Sedoheptulose 7-phosphate + D-Glyceraldehyde 3-phosphate <=> D-Ribose 5-phosphate + D-Xylulose 5-phosphate. Reaction R01641 (103138147, tktb, tkt), as in step 6 of module M00004.
(12) D-Ribose 5-phosphate <=> D-Ribulose 5-phosphate. Reaction R01056 (rpia), as in step 5 of module M00004.
(13) From the product of step 11: D-Xylulose 5-phosphate <=> D-Ribulose 5-phosphate. Reaction R01529 (rpe), as in step 4 of module M00004.
(14) D-Ribulose 5-phosphate <=> D-Ribulose 1,5-bisphosphate. Reaction R01523. No gene is listed for this step.

Further reactions:
* Acetyl-CoA <=> Malonyl-CoA. ATP + Acetyl-CoA + HCO3- <=> ADP + Orthophosphate + Malonyl-CoA (R00742, EC 6.4.1.2). Catalysed by acetyl-CoA carboxylase / biotin carboxylase 2: acacb (103142895); acetyl-CoA carboxylase / biotin carboxylase 1: acaca (103133933).
* 3-Hydroxypropionyl-CoA <=> Propenoyl-CoA. 3-Hydroxypropionyl-CoA <=> Propenoyl-CoA + H2O (R03045, EC 4.2.1.17). Catalysed by enoyl-CoA hydratase: echs1 (103134036); enoyl-CoA hydratase / 3-hydroxyacyl-CoA dehydrogenase / 3,2-trans-enoyl-CoA isomerase: ehhadh (103150606); enoyl-CoA hydratase / long-chain 3-hydroxyacyl-CoA dehydrogenase: hadhab (103148343).
* Propanoyl-CoA <=> (S)-Methylmalonyl-CoA. ATP + Propanoyl-CoA + HCO3- <=> ADP + Orthophosphate + (S)-Methylmalonyl-CoA (R01859, EC 6.4.1.3). Catalysed by propionyl-CoA carboxylase alpha subunit: pcca (103154299); propionyl-CoA carboxylase beta subunit: pccb (103146540).
* (S)-Methylmalonyl-CoA <=> (R)-Methylmalonyl-CoA. (R)-Methylmalonyl-CoA <=> (S)-Methylmalonyl-CoA (R02765, EC 5.1.99.1). Catalysed by methylmalonyl-CoA/ethylmalonyl-CoA epimerase: mcee (103139325).
* (R)-Methylmalonyl-CoA <=> Succinyl-CoA (R00833, EC 5.4.99.2). Catalysed by methylmalonyl-CoA mutase: mmut (103148029).
* Succinate <=> Fumarate. Quinone + Succinate <=> Hydroquinone + Fumarate (R02164, EC 1.3.5.1). Catalysed by succinate dehydrogenase (ubiquinone) flavoprotein subunit: sdha (103140702); succinate dehydrogenase (ubiquinone) iron-sulfur subunit: sdhb (103130297), 103150475; succinate dehydrogenase (ubiquinone) cytochrome b560 subunit: sdhc (103137990); succinate dehydrogenase (ubiquinone) membrane anchor subunit: sdhd (103156788).
* Fumarate <=> (S)-Malate. (S)-Malate <=> Fumarate + H2O (R01082, EC 4.2.1.2). Catalysed by fumarate hydratase, class II: fh (103156877).
* Crotonoyl-CoA <=> (S)-3-Hydroxybutanoyl-CoA. (S)-3-Hydroxybutanoyl-CoA <=> Crotonoyl-CoA + H2O (R03026, EC 4.2.1.17). Catalysed by enoyl-CoA hydratase: echs1; enoyl-CoA hydratase / 3-hydroxyacyl-CoA dehydrogenase / 3,2-trans-enoyl-CoA isomerase: ehhadh; enoyl-CoA hydratase / long-chain 3-hydroxyacyl-CoA dehydrogenase: hadhab.
* (S)-3-Hydroxybutanoyl-CoA <=> Acetoacetyl-CoA. (S)-3-Hydroxybutanoyl-CoA + NAD+ <=> Acetoacetyl-CoA + NADH + H+ (R01975, EC 1.1.1.35). Catalysed by 3-hydroxyacyl-CoA dehydrogenase: hadh (103143903); enoyl-CoA hydratase / 3-hydroxyacyl-CoA dehydrogenase / 3,2-trans-enoyl-CoA isomerase: ehhadh.
* Acetoacetyl-CoA <=> Acetyl-CoA. 2 Acetyl-CoA <=> CoA + Acetoacetyl-CoA (R00238, EC 2.3.1.9). Catalysed by acetyl-CoA C-acetyltransferase: 103129772, 103129773, acat2 (103134469).
* Pyruvate <=> Oxaloacetate. ATP + Pyruvate + HCO3- <=> ADP + Orthophosphate + Oxaloacetate (R00344, EC 6.4.1.1). Catalysed by pyruvate carboxylase: pcxb (103129512).
* Oxaloacetate <=> (S)-Malate. (S)-Malate + NAD+ <=> Oxaloacetate + NADH + H+ (R00342, EC 1.1.1.37). Catalysed by malate dehydrogenase: mdh1 (103150763), mdh1ab (103152461); malate dehydrogenase: 103136570, 103136730.
* 2-Oxoglutarate <=> Isocitrate. Isocitrate + NADP+ <=> 2-Oxoglutarate + CO2 + NADPH + H+ (R00267, EC 1.1.1.42). Catalysed by isocitrate dehydrogenase: 103135997, idh2 (103147849), idh1 (103156578).
* Isocitrate <=> cis-Aconitate. Isocitrate <=> cis-Aconitate + H2O (R01900, EC 4.2.1.3). Catalysed by aconitate hydratase: aco1 (103132151), aco2 (103143296), aco2 (103153419).
* cis-Aconitate <=> Citrate. Citrate <=> cis-Aconitate + H2O (R01325, EC 4.2.1.3). Catalysed by aconitate hydratase: aco1, aco2.
* Citrate <=> Acetyl-CoA. ATP + Citrate + CoA <=> ADP + Orthophosphate + Acetyl-CoA + Oxaloacetate (R00352, EC 2.3.3.8). Catalysed by ATP citrate (pro-S)-lyase: aclya (103142184), aclyb (103155717).
* (2S)-Ethylmalonyl-CoA <=> (2R)-Ethylmalonyl-CoA (R09979, EC 5.1.99.1). Catalysed by methylmalonyl-CoA/ethylmalonyl-CoA epimerase: mcee.
* Oxaloacetate + Acetyl-CoA <=> Citrate. Citrate + CoA <=> Acetyl-CoA + H2O + Oxaloacetate (R00351, EC 2.3.3.1). Catalysed by citrate synthase: cs (103139138).
* Isocitrate <=> Oxalosuccinate. Isocitrate + NADP+ <=> Oxalosuccinate + NADPH + H+ (R01899, EC 1.1.1.42). Catalysed by isocitrate dehydrogenase: 103135997, idh2, idh1.
* Oxalosuccinate <=> 2-Oxoglutarate. Oxalosuccinate <=> 2-Oxoglutarate + CO2 (R00268, EC 1.1.1.42). Catalysed by isocitrate dehydrogenase: 103135997, idh2, idh1.
* 2-Oxoglutarate <=> L-Glutamate. L-Glutamate + NADP+ + H2O <=> 2-Oxoglutarate + Ammonia + NADPH + H+ (R00248, EC 1.4.1.3). Catalysed by glutamate dehydrogenase (NAD(P)+): glud1b (103145136), glud1 (103155336).
* Glutaryl-CoA <=> Crotonoyl-CoA. Glutaryl-CoA + Electron-transferring flavoprotein <=> Crotonoyl-CoA + Reduced electron-transferring flavoprotein + CO2 (R02488, EC 1.3.8.6). Catalysed by glutaryl-CoA dehydrogenase: gcdhb (103155003).
* L-2-Aminoadipate <=> 2-Oxoadipate. L-2-Aminoadipate + 2-Oxoglutarate <=> 2-Oxoadipate + L-Glutamate (R01939, EC 2.6.1.39). Catalysed by kynurenine/2-aminoadipate aminotransferase: aadat (103145939).
* Glycine <=> L-Serine. 5,10-Methylenetetrahydrofolate + Glycine + H2O <=> Tetrahydrofolate + L-Serine (R00945, EC 2.1.2.1). Catalysed by glycine hydroxymethyltransferase: shmt2 (103135662), 103139013, shmt1 (103153434), 103153435.
* L-Serine <=> Hydroxypyruvate. L-Serine + Glyoxylate <=> Hydroxypyruvate + Glycine (R00588, EC 2.6.1.45). Catalysed by alanine-glyoxylate transaminase / serine-glyoxylate transaminase / serine-pyruvate transaminase: agxta (103130135), agxtb (103143061).
* Hydroxypyruvate <=> D-Glycerate. D-Glycerate + NAD+ <=> Hydroxypyruvate + NADH + H+ (R01388, EC 1.1.1.81). Catalysed by glyoxylate/hydroxypyruvate reductase: grhprb (103130668), grhpra (103135493).
* D-Glycerate <=> 2-Phospho-D-glycerate. D-Glycerate + ATP <=> 2-Phospho-D-glycerate + ADP (R08572, EC 2.7.1.165). Catalysed by glycerate 2-kinase: glyctk (103136841).
* 2-Phospho-D-glycerate <=> Phosphoenolpyruvate. 2-Phospho-D-glycerate <=> Phosphoenolpyruvate + H2O (R00658, EC 4.2.1.11). Catalysed by enolase 1/2/3: eno3 (103129607), eno2 (103136757), eno1b (103137853), 103146450, eno1a (103151087).
* 5-Carboxy-2-pentenoyl-CoA <=> (3S)-3-Hydroxyadipyl-CoA. 5-Carboxy-2-pentenoyl-CoA + H2O <=> (3S)-3-Hydroxyadipyl-CoA (R06942, EC 4.2.1.17). Catalysed by enoyl-CoA hydratase: echs1; enoyl-CoA hydratase / 3-hydroxyacyl-CoA dehydrogenase / 3,2-trans-enoyl-CoA isomerase: ehhadh; enoyl-CoA hydratase / long-chain 3-hydroxyacyl-CoA dehydrogenase: hadhab.
* (3S)-3-Hydroxyadipyl-CoA <=> 3-Oxoadipyl-CoA. (3S)-3-Hydroxyadipyl-CoA + NAD+ <=> 3-Oxoadipyl-CoA + NADH + H+ (R06941, EC 1.1.1.35). Catalysed by 3-hydroxyacyl-CoA dehydrogenase: hadh; enoyl-CoA hydratase / 3-hydroxyacyl-CoA dehydrogenase / 3,2-trans-enoyl-CoA isomerase: ehhadh.
* Oxaloacetate <=> L-Aspartate. L-Aspartate + 2-Oxoglutarate <=> Oxaloacetate + L-Glutamate (R00355, EC 2.6.1.1). Catalysed by aspartate aminotransferase, cytoplasmic: got1 (103152216), 103154486; aspartate aminotransferase, mitochondrial: got2b (103136591).
* Pyruvate <=> L-Alanine. L-Alanine + 2-Oxoglutarate <=> Pyruvate + L-Glutamate (R00258, EC 2.6.1.2). Catalysed by alanine transaminase: 103129718, 103129728, 103129749, si:ch211-217a12.1 (103135238), gpt (103135722), 103135798.
* Acetate <=> Acetyl-CoA. ATP + Acetate + CoA <=> AMP + Diphosphate + Acetyl-CoA (R00235, EC 6.2.1.1). Catalysed by acetyl-CoA synthetase: 103131337, acss2 (103132135), acss1 (103138617), acss2l (103146319).
* Formate + Tetrahydrofolate <=> 10-Formyltetrahydrofolate. Tetrahydrofolate + Formate + ATP <=> ADP + Orthophosphate + 10-Formyltetrahydrofolate (R00943, EC 6.3.4.3). Catalysed by methylenetetrahydrofolate dehydrogenase (NADP+) / methenyltetrahydrofolate cyclohydrolase / formyltetrahydrofolate synthetase: mthfd1b (103136077).
* 10-Formyltetrahydrofolate <=> 5,10-Methenyltetrahydrofolate. 5,10-Methenyltetrahydrofolate + H2O <=> 10-Formyltetrahydrofolate + H+ (R01655, EC 3.5.4.9). Catalysed by methylenetetrahydrofolate dehydrogenase (NADP+) / methenyltetrahydrofolate cyclohydrolase / formyltetrahydrofolate synthetase: mthfd1b.
* 5,10-Methenyltetrahydrofolate <=> 5,10-Methylenetetrahydrofolate. 5,10-Methylenetetrahydrofolate + NADP+ <=> 5,10-Methenyltetrahydrofolate + NADPH (R01220, EC 1.5.1.5). Catalysed by methylenetetrahydrofolate dehydrogenase (NADP+) / methenyltetrahydrofolate cyclohydrolase / formyltetrahydrofolate synthetase: mthfd1b.
* (2R)-3-Sulfolactate <=> 3-Sulfopyruvate. (2R)-3-Sulfolactate + NAD+ <=> 3-Sulfopyruvate + NADH + H+ (R07136, EC 1.1.1.37). Catalysed by malate dehydrogenase: mdh1, mdh1ab; malate dehydrogenase: 103136570, 103136730.
* 3-Oxopropanoate <=> Acetyl-CoA. 3-Oxopropanoate + CoA + NAD+ <=> Acetyl-CoA + CO2 + NADH + H+ (R00705, EC 1.2.1.18, 1.2.1.27). Catalysed by malonate-semialdehyde dehydrogenase (acetylating) / methylmalonate-semialdehyde dehydrogenase: aldh6a1 (103136187), 103152679.
* 3-Oxopropanoate <=> Acetyl-CoA. 3-Oxopropanoate + CoA + NADP+ <=> Acetyl-CoA + CO2 + NADPH + H+ (R00706, EC 1.2.1.18). Catalysed by malonate-semialdehyde dehydrogenase (acetylating) / methylmalonate-semialdehyde dehydrogenase: aldh6a1, 103152679.
* Glycerone <=> Glycerone phosphate. ATP + Glycerone <=> ADP + Glycerone phosphate (R01011, EC 2.7.1.29). Catalysed by triose/dihydroxyacetone kinase / FAD-AMP lyase (cyclizing): tkfc (103156773).
* D-Fructose 6-phosphate <=> D-Fructose 1,6-bisphosphate. ATP + D-Fructose 6-phosphate <=> ADP + D-Fructose 1,6-bisphosphate (R00756, EC 2.7.1.11). Catalysed by 6-phosphofructokinase 1: 103137958, 103138027, pfkma (103141185), pfkpa (103143367), pfkmb (103147648), pfkla (103155779).
* (S)-Malate <=> Pyruvate + CO2. (S)-Malate + NADP+ <=> Pyruvate + CO2 + NADPH + H+ (R00216, EC 1.1.1.40). Catalysed by malate dehydrogenase (oxaloacetate-decarboxylating)(NADP+): me3 (103140321), me1 (103148069).
* Sulfate <=> Adenylyl sulfate. ATP + Sulfate <=> Diphosphate + Adenylyl sulfate (R00529, EC 2.7.7.4). Catalysed by 3'-phosphoadenosine 5'-phosphosulfate synthase: 103133528, papss1 (103143901).
* Adenylyl sulfate <=> 3'-Phosphoadenylyl sulfate. ATP + Adenylyl sulfate <=> ADP + 3'-Phosphoadenylyl sulfate (R00509, EC 2.7.1.25). Catalysed by 3'-phosphoadenosine 5'-phosphosulfate synthase: 103133528, papss1.
* Acetaldehyde <=> Acetate. Acetaldehyde + NAD+ + H2O <=> Acetate + NADH + H+ (R00710, EC 1.2.1.3). Catalysed by aldehyde dehydrogenase (NAD+): aldh3a2b (103139144), 103147307, aldh16a1 (103152603), aldh2 (103156821); aldehyde dehydrogenase family 9 member A1: aldh9a1a.1 (103139831), aldh9a1b (103140077); aldehyde dehydrogenase family 7 member A1: aldh7a1 (103138553).
* Acetaldehyde <=> Acetate. Acetaldehyde + NADP+ + H2O <=> Acetate + NADPH + H+ (R00711, EC 1.2.1.5). Catalysed by aldehyde dehydrogenase (NAD(P)+): aldh3b4 (103142889), aldh3b1 (103154363).
* Ethylene oxide <=> Ethylene glycol. Ethylene oxide + H2O <=> Ethylene glycol (R05842, EC 3.3.2.10). Catalysed by soluble epoxide hydrolase / lipid-phosphate phosphatase: ephx2 (103154111).
* Glycolate <=> Glyoxylate. Glycolate + NADP+ <=> Glyoxylate + NADPH + H+ (R00465, EC 1.1.1.79). Catalysed by glyoxylate/hydroxypyruvate reductase: grhprb, grhpra.
* Glycolate <=> Glyoxylate. Glycolate + Oxygen <=> Glyoxylate + Hydrogen peroxide (R00475, EC 1.1.3.15). Catalysed by (S)-2-hydroxy-acid oxidase: hao1 (103149251), hao2 (103152172).
* Succinate <=> Succinyl-CoA. ITP + Succinate + CoA <=> IDP + Orthophosphate + Succinyl-CoA (R00727, EC 6.2.1.4). Catalysed by succinyl-CoA synthetase alpha subunit: suclg1 (103137872); succinyl-CoA synthetase beta subunit: sucla2 (103130645), suclg2 (103152907).
* Fumarate + Acetoacetate <=> 4-Fumarylacetoacetate. Acetoacetate + Fumarate <=> 4-Fumarylacetoacetate + H2O (R01364, EC 3.7.1.2). Catalysed by fumarylacetoacetase: fah (103156955).
* Pyruvate <=> Phosphoenolpyruvate. ATP + Pyruvate <=> ADP + Phosphoenolpyruvate (R00200, EC 2.7.1.40). Catalysed by pyruvate kinase: pkmb (103130154), pklr (103136622), pkma (103138114).
* Pyruvate <=> Acetyl-CoA. Pyruvate + CoA + NAD+ <=> Acetyl-CoA + CO2 + NADH + H+ (R00209, EC 1.2.1.104). Catalysed by pyruvate dehydrogenase E1 component subunit alpha: 103130055, pdha1a (103141539); pyruvate dehydrogenase E1 component subunit beta: pdhb (103130802); dihydrolipoyl dehydrogenase: dld (103149386); pyruvate dehydrogenase E2 component (dihydrolipoyllysine-residue acetyltransferase): dlat (103141176).
* Succinate semialdehyde <=> Succinate. Succinate semialdehyde + NAD+ + H2O <=> Succinate + NADH + H+ (R00713, EC 1.2.1.24). Catalysed by succinate-semialdehyde dehydrogenase: aldh5a1 (103155077).
* Oxaloacetate <=> Phosphoenolpyruvate. GTP + Oxaloacetate <=> GDP + Phosphoenolpyruvate + CO2 (R00431, EC 4.1.1.32). Catalysed by phosphoenolpyruvate carboxykinase (GTP): pck2 (103135318), pck1 (103155729).
* Oxaloacetate <=> Phosphoenolpyruvate. ITP + Oxaloacetate <=> IDP + Phosphoenolpyruvate + CO2 (R00726, EC 4.1.1.32). Catalysed by phosphoenolpyruvate carboxykinase (GTP): pck2, pck1.
* L-Glutamate <=> 2-Oxoglutarate. L-Glutamate + NAD+ + H2O <=> 2-Oxoglutarate + Ammonia + NADH + H+ (R00243, EC 1.4.1.3). Catalysed by glutamate dehydrogenase (NAD(P)+): glud1b, glud1.
